Cardiolipin Biosynthesis CL(18:2(9Z,12Z)/18:4(6Z,9Z,12Z,15Z)/18:0/16:1(9Z)) (SMP0657715)

Organism: Rattus norvegicus
Category: Metabolite Pathway / Metabolic
Propagated by homology from SMP0217814

Description
Cardiolipin (CL) is an important component of the inner mitochondrial membrane where it constitutes about 20% of the total lipid composition. It is essential for the optimal function of numerous enzymes that are involved in mitochondrial energy metabolism (Wikipedia). Cardiolipin biosynthesis occurs mainly in the mitochondria, but there also exists an alternative synthesis route for CDP-diacylglycerol that takes place in the endoplasmic reticulum. This second route may supplement this pathway. All membrane-localized enzymes are coloured dark green in the image. First, dihydroxyacetone phosphate (or glycerone phosphate) from glycolysis is used by the cytosolic enzyme glycerol-3-phosphate dehydrogenase [NAD(+)] to synthesize sn-glycerol 3-phosphate. Second, the mitochondrial outer membrane enzyme glycerol-3-phosphate acyltransferase esterifies an acyl-group to the sn-1 position of sn-glycerol 3-phosphate to form 1-acyl-sn-glycerol 3-phosphate (lysophosphatidic acid or LPA). Third, the enzyme 1-acyl-sn-glycerol-3-phosphate acyltransferase converts LPA into phosphatidic acid (PA or 1,2-diacyl-sn-glycerol 3-phosphate) by esterifying an acyl-group to the sn-2 position of the glycerol backbone. PA is then transferred to the inner mitochondrial membrane to continue cardiolipin synthesis. Fourth, magnesium-dependent phosphatidate cytidylyltransferase catalyzes the conversion of PA into CDP-diacylglycerol. Fifth, CDP-diacylglycerol--glycerol-3-phosphate 3-phosphatidyltransferase synthesizes phosphatidylglycerophosphate (PGP). Sixth, phosphatidylglycerophosphatase and protein-tyrosine phosphatase dephosphorylates PGP to form phosphatidylglycerol (PG). Last, cardiolipin synthase catalyzes the synthesis of cardiolipin by transferring a phosphatidyl group from a second CDP-diacylglycerol to PG. It requires a divalent metal cation cofactor.

References
PMID 15057822, PMID 22673903, PMID 15489334, PMID 15632090